A KEGG organism pathway
Organism: Lactobacillus acidophilus NCFM (Prokaryotes > Bacteria > Bacilli > Lactobacillus)
Projected from a reference pathway through KEGG orthologs, so not all of it need apply to this organism.

## Genes
- LBA1160: endonuclease III [K10773; EC 3.2.2.-, 4.2.99.18]
- LBA0703: uracil-DNA glycosylase [K03648; EC 3.2.2.27]
- LBA0113: putative 3-methyladenine DNA glycosylase [K03652; EC 3.2.2.21]
- mutM (LBA1549): formamidopyrimidine-DNA glycosylase Fpg [K10563; EC 3.2.2.23, 4.2.99.18]
- LBA0155: DNA-3-methyladenine glycosidase [K01246; EC 3.2.2.20]
- LBA1282: DNA polymerase [K21929; EC 3.2.2.27]
- exoA (LBA0056): exodeoxyribonuclease A [K01142; EC 3.1.11.2]
- exoA (LBA1699): exodeoxyribonuclease [K01142; EC 3.1.11.2]
- polA (LBA1550): DNA polymerase I [K02335; EC 2.7.7.7]
- recJ (LBA1243): single-stranded-DNA-specific exonuclease [K07462; EC 3.1.-.-]
- dnlJ (LBA0529): DNA ligase [K01972; EC 6.5.1.2]

The pathway described above: Base excision repair - Lactobacillus acidophilus NCFM
KEGG pathway lac03410
Class: Genetic Information Processing > Replication and repair
